Fatty acid elongation in an organism or community that the file does not name
Subsystem of H_sapiens_RECON1 (ankueken/SCC), a genome-scale metabolic model of an organism or community that the file does not name. It holds 75 reactions and 7 genes.

1. DESAT16 2_k1
   O2 [cytosol] + H+ [cytosol] + NADH [cytosol] + Palmitoyl-CoA (n-C16:0CoA) [cytosol] + Enzyme_GPR_586 => Enzyme_GPR_586_complex
   Genes: 6319_AT1

2. DESAT16 2_k1
   Enzyme_GPR_586_complex => O2 [cytosol] + H+ [cytosol] + NADH [cytosol] + Palmitoyl-CoA (n-C16:0CoA) [cytosol] + Enzyme_GPR_586
   Genes: 6319_AT1

3. DESAT18 3_k1
   O2 [cytosol] + H+ [cytosol] + NADH [cytosol] + Stearoyl-CoA (n-C18:0CoA) [cytosol] + Enzyme_GPR_586 => Enzyme_GPR_586_complex
   Genes: 6319_AT1

4. DESAT16 2_k2
   Enzyme_GPR_586_complex => 2 H2O [cytosol] + NAD+ [cytosol] + Hexadecenoyl-CoA (n-C16:1CoA) [cytosol] + Enzyme_GPR_586
   Genes: 6319_AT1

5. DESAT18 4_k1
   O2 [cytosol] + H+ [cytosol] + NADH [cytosol] + Stearoyl-CoA (n-C18:0CoA) [cytosol] + Enzyme_GPR_586 => Enzyme_GPR_586_complex
   Genes: 6319_AT1

6. DESAT18 3_k1
   Enzyme_GPR_586_complex => O2 [cytosol] + H+ [cytosol] + NADH [cytosol] + Stearoyl-CoA (n-C18:0CoA) [cytosol] + Enzyme_GPR_586
   Genes: 6319_AT1

7. DESAT18 5_k1
   O2 [cytosol] + H+ [cytosol] + NADH [cytosol] + Stearoyl-CoA (n-C18:0CoA) [cytosol] + Enzyme_GPR_586 => Enzyme_GPR_586_complex
   Genes: 6319_AT1

8. DESAT18 3_k2
   Enzyme_GPR_586_complex => 2 H2O [cytosol] + NAD+ [cytosol] + Octadecenoyl-CoA (n-C18:1CoA) [cytosol] + Enzyme_GPR_586
   Genes: 6319_AT1

9. DESAT18 6_k1
   O2 [cytosol] + H+ [cytosol] + NADH [cytosol] + Octadecenoyl-CoA (n-C18:1CoA) [cytosol] + Enzyme_GPR_798 => Enzyme_GPR_798_complex
   Genes: 9415_AT1

10. DESAT18 10_k1
   Enzyme_GPR_798_complex => O2 [cytosol] + H+ [cytosol] + NADH [cytosol] + Lnlncacoa c [cytosol] + Enzyme_GPR_798
   Genes: 9415_AT1

11. DESAT18 10_k1
   O2 [cytosol] + H+ [cytosol] + NADH [cytosol] + Lnlncacoa c [cytosol] + Enzyme_GPR_798 => Enzyme_GPR_798_complex
   Genes: 9415_AT1

12. DESAT18 10_k2
   Enzyme_GPR_798_complex => 2 H2O [cytosol] + NAD+ [cytosol] + Strdnccoa c [cytosol] + Enzyme_GPR_798
   Genes: 9415_AT1

13. DESAT18 7_k1
   O2 [cytosol] + H+ [cytosol] + NADH [cytosol] + Vacccoa c [cytosol] + Enzyme_GPR_798 => Enzyme_GPR_798_complex
   Genes: 9415_AT1

14. DESAT18 6_k1
   Enzyme_GPR_798_complex => O2 [cytosol] + H+ [cytosol] + NADH [cytosol] + Octadecenoyl-CoA (n-C18:1CoA) [cytosol] + Enzyme_GPR_798
   Genes: 9415_AT1

15. DESAT18 8_k1
   O2 [cytosol] + H+ [cytosol] + NADH [cytosol] + Trans-Octadec-2-enoyl-CoA [cytosol] + Enzyme_GPR_798 => Enzyme_GPR_798_complex
   Genes: 9415_AT1

16. DESAT18 6_k2
   Enzyme_GPR_798_complex => 2 H2O [cytosol] + NAD+ [cytosol] + Lneldccoa c [cytosol] + Enzyme_GPR_798
   Genes: 9415_AT1

17. DESAT18 9_k1
   O2 [cytosol] + H+ [cytosol] + NADH [cytosol] + Lnlccoa c [cytosol] + Enzyme_GPR_798 => Enzyme_GPR_798_complex
   Genes: 9415_AT1

18. DESAT18 7_k1
   Enzyme_GPR_798_complex => O2 [cytosol] + H+ [cytosol] + NADH [cytosol] + Vacccoa c [cytosol] + Enzyme_GPR_798
   Genes: 9415_AT1

19. DESAT24 1_k1
   O2 [cytosol] + H+ [cytosol] + NADH [cytosol] + Tetpent3coa c [cytosol] + Enzyme_GPR_798 => Enzyme_GPR_798_complex
   Genes: 9415_AT1

20. DESAT18 7_k2
   Enzyme_GPR_798_complex => 2 H2O [cytosol] + NAD+ [cytosol] + Lneldccoa c [cytosol] + Enzyme_GPR_798
   Genes: 9415_AT1

21. DESAT18 8_k1
   Enzyme_GPR_798_complex => O2 [cytosol] + H+ [cytosol] + NADH [cytosol] + Trans-Octadec-2-enoyl-CoA [cytosol] + Enzyme_GPR_798
   Genes: 9415_AT1

22. DESAT18 8_k2
   Enzyme_GPR_798_complex => 2 H2O [cytosol] + NAD+ [cytosol] + Lneldccoa c [cytosol] + Enzyme_GPR_798
   Genes: 9415_AT1

23. DESAT18 9_k1
   Enzyme_GPR_798_complex => O2 [cytosol] + H+ [cytosol] + NADH [cytosol] + Lnlccoa c [cytosol] + Enzyme_GPR_798
   Genes: 9415_AT1

24. DESAT18 9_k2
   Enzyme_GPR_798_complex => 2 H2O [cytosol] + NAD+ [cytosol] + Lnlncgcoa c [cytosol] + Enzyme_GPR_798
   Genes: 9415_AT1

25. Fatty-acyl-CoA elongation (n-C18:3CoA)
   O2 [cytosol] + 5 H+ [cytosol] + 4 NADPH [cytosol] + Malonyl-CoA [cytosol] + Lnlncgcoa c [cytosol] + Enzyme_GPR_676 => Enzyme_GPR_676_complex
   Genes: 6785_AT1

26. FAEL183_k1
   Enzyme_GPR_676_complex => O2 [cytosol] + 5 H+ [cytosol] + 4 NADPH [cytosol] + Malonyl-CoA [cytosol] + Lnlncgcoa c [cytosol] + Enzyme_GPR_676
   Genes: 6785_AT1

27. Fatty-acyl-CoA elongation (n-C20:4CoA)
   O2 [cytosol] + 5 H+ [cytosol] + 4 NADPH [cytosol] + Malonyl-CoA [cytosol] + Strdnccoa c [cytosol] + Enzyme_GPR_676 => Enzyme_GPR_676_complex
   Genes: 6785_AT1

28. Fatty-acyl-CoA elongation (n-C18:3CoA)
   Enzyme_GPR_676_complex => 3 H2O [cytosol] + 4 NADP+ [cytosol] + CO2 [cytosol] + CoA [cytosol] + Dlnlcgcoa c [cytosol] + Enzyme_GPR_676
   Genes: 6785_AT1

29. Fatty-acyl-CoA elongation (n-C20:4CoA)
   O2 [cytosol] + 5 H+ [cytosol] + 4 NADPH [cytosol] + Malonyl-CoA [cytosol] + Arachdcoa c [cytosol] + Enzyme_GPR_676 => Enzyme_GPR_676_complex
   Genes: 6785_AT1

30. FAEL184_k1
   Enzyme_GPR_676_complex => O2 [cytosol] + 5 H+ [cytosol] + 4 NADPH [cytosol] + Malonyl-CoA [cytosol] + Strdnccoa c [cytosol] + Enzyme_GPR_676
   Genes: 6785_AT1

31. Fatty-acyl-CoA elongation (n-C20:5CoA)
   O2 [cytosol] + 5 H+ [cytosol] + 4 NADPH [cytosol] + Malonyl-CoA [cytosol] + Tmndnccoa c [cytosol] + Enzyme_GPR_676 => Enzyme_GPR_676_complex
   Genes: 6785_AT1

32. Fatty-acyl-CoA elongation (n-C20:4CoA)
   Enzyme_GPR_676_complex => 3 H2O [cytosol] + 4 NADP+ [cytosol] + CO2 [cytosol] + CoA [cytosol] + Eicostetcoa c [cytosol] + Enzyme_GPR_676
   Genes: 6785_AT1

33. DESAT20 2_k1
   O2 [cytosol] + H+ [cytosol] + NADH [cytosol] + Eicostetcoa c [cytosol] + Enzyme_GPR_419 => Enzyme_GPR_419_complex
   Genes: 3992_AT1

34. DESAT20 1_k1
   Enzyme_GPR_419_complex => O2 [cytosol] + H+ [cytosol] + NADH [cytosol] + Dlnlcgcoa c [cytosol] + Enzyme_GPR_419
   Genes: 3992_AT1

35. DESAT20 1_k1
   O2 [cytosol] + H+ [cytosol] + NADH [cytosol] + Dlnlcgcoa c [cytosol] + Enzyme_GPR_419 => Enzyme_GPR_419_complex
   Genes: 3992_AT1

36. DESAT20 1_k2
   Enzyme_GPR_419_complex => 2 H2O [cytosol] + NAD+ [cytosol] + Arachdcoa c [cytosol] + Enzyme_GPR_419
   Genes: 3992_AT1

37. DESAT20 2_k1
   Enzyme_GPR_419_complex => O2 [cytosol] + H+ [cytosol] + NADH [cytosol] + Eicostetcoa c [cytosol] + Enzyme_GPR_419
   Genes: 3992_AT1

38. DESAT20 2_k2
   Enzyme_GPR_419_complex => 2 H2O [cytosol] + NAD+ [cytosol] + Tmndnccoa c [cytosol] + Enzyme_GPR_419
   Genes: 3992_AT1

39. FAEL204_k1
   Enzyme_GPR_676_complex => O2 [cytosol] + 5 H+ [cytosol] + 4 NADPH [cytosol] + Malonyl-CoA [cytosol] + Arachdcoa c [cytosol] + Enzyme_GPR_676
   Genes: 6785_AT1

40. Fatty acyl CoA synthase  n C100CoA_k1, EC 2.3.1.86
   3 H+ [cytosol] + 2 NADPH [cytosol] + Malonyl-CoA [cytosol] + Octanoyl-CoA (n-C8:0CoA) [cytosol] + Enzyme_GPR_219 => Enzyme_GPR_219_complex
   Genes: 2194_AT1

41. Fatty acyl CoA synthase  n C100CoA_k1, EC 2.3.1.86
   Enzyme_GPR_219_complex => 3 H+ [cytosol] + 2 NADPH [cytosol] + Malonyl-CoA [cytosol] + Octanoyl-CoA (n-C8:0CoA) [cytosol] + Enzyme_GPR_219
   Genes: 2194_AT1

42. Fatty acyl CoA synthase  n C120CoA_k1, EC 2.3.1.86
   3 H+ [cytosol] + 2 NADPH [cytosol] + Malonyl-CoA [cytosol] + Decanoyl-CoA (n-C10:0CoA) [cytosol] + Enzyme_GPR_219 => Enzyme_GPR_219_complex
   Genes: 2194_AT1

43. Fatty acyl CoA synthase  n C100CoA_k2, EC 2.3.1.86
   Enzyme_GPR_219_complex => H2O [cytosol] + 2 NADP+ [cytosol] + CO2 [cytosol] + CoA [cytosol] + Decanoyl-CoA (n-C10:0CoA) [cytosol] + Enzyme_GPR_219
   Genes: 2194_AT1

44. Fatty acyl CoA synthase  n C140CoA_k1, EC 2.3.1.86
   3 H+ [cytosol] + 2 NADPH [cytosol] + Malonyl-CoA [cytosol] + Dodecanoyl-CoA (n-C12:0CoA) [cytosol] + Enzyme_GPR_219 => Enzyme_GPR_219_complex
   Genes: 2194_AT1

45. Fatty acyl CoA synthase  n C120CoA_k1, EC 2.3.1.86
   Enzyme_GPR_219_complex => 3 H+ [cytosol] + 2 NADPH [cytosol] + Malonyl-CoA [cytosol] + Decanoyl-CoA (n-C10:0CoA) [cytosol] + Enzyme_GPR_219
   Genes: 2194_AT1

46. Fatty acyl CoA synthase  n C160CoA_k1, EC 2.3.1.86
   3 H+ [cytosol] + 2 NADPH [cytosol] + Malonyl-CoA [cytosol] + Tetradecanoyl-CoA (n-C14:0CoA) [cytosol] + Enzyme_GPR_219 => Enzyme_GPR_219_complex
   Genes: 2194_AT1

47. Fatty acyl CoA synthase  n C120CoA_k2, EC 2.3.1.86
   Enzyme_GPR_219_complex => H2O [cytosol] + 2 NADP+ [cytosol] + CO2 [cytosol] + CoA [cytosol] + Dodecanoyl-CoA (n-C12:0CoA) [cytosol] + Enzyme_GPR_219
   Genes: 2194_AT1

48. Fatty acyl CoA synthase  n C180CoA_k1, EC 2.3.1.86
   3 H+ [cytosol] + 2 NADPH [cytosol] + Malonyl-CoA [cytosol] + Palmitoyl-CoA (n-C16:0CoA) [cytosol] + Enzyme_GPR_219 => Enzyme_GPR_219_complex
   Genes: 2194_AT1

49. Fatty acyl CoA synthase  n C140CoA_k1, EC 2.3.1.86
   Enzyme_GPR_219_complex => 3 H+ [cytosol] + 2 NADPH [cytosol] + Malonyl-CoA [cytosol] + Dodecanoyl-CoA (n-C12:0CoA) [cytosol] + Enzyme_GPR_219
   Genes: 2194_AT1

50. Fatty acyl CoA synthase  n C80CoA   lumped reaction_k1, EC 2.3.1.86
   9 H+ [cytosol] + 6 NADPH [cytosol] + Acetyl-CoA [cytosol] + 3 Malonyl-CoA [cytosol] + Enzyme_GPR_219 => Enzyme_GPR_219_complex
   Genes: 2194_AT1

51. Fatty acyl CoA synthase  n C140CoA_k2, EC 2.3.1.86
   Enzyme_GPR_219_complex => H2O [cytosol] + 2 NADP+ [cytosol] + CO2 [cytosol] + CoA [cytosol] + Tetradecanoyl-CoA (n-C14:0CoA) [cytosol] + Enzyme_GPR_219
   Genes: 2194_AT1

52. B-ketoacyl synthetase (palmitate, n-C16:0)_k1, EC 2.3.1.41, 2.3.1.85
   20 H+ [cytosol] + 14 NADPH [cytosol] + Acetyl-CoA [cytosol] + 7 Malonyl-CoA [cytosol] + Enzyme_GPR_219 => Enzyme_GPR_219_complex
   Genes: 2194_AT1

53. Fatty acyl CoA synthase  n C160CoA_k1, EC 2.3.1.86
   Enzyme_GPR_219_complex => 3 H+ [cytosol] + 2 NADPH [cytosol] + Malonyl-CoA [cytosol] + Tetradecanoyl-CoA (n-C14:0CoA) [cytosol] + Enzyme_GPR_219
   Genes: 2194_AT1

54. Fatty acyl CoA synthase  n C160CoA_k2, EC 2.3.1.86
   Enzyme_GPR_219_complex => H2O [cytosol] + 2 NADP+ [cytosol] + CO2 [cytosol] + CoA [cytosol] + Palmitoyl-CoA (n-C16:0CoA) [cytosol] + Enzyme_GPR_219
   Genes: 2194_AT1

55. Fatty acyl CoA synthase  n C180CoA_k1, EC 2.3.1.86
   Enzyme_GPR_219_complex => 3 H+ [cytosol] + 2 NADPH [cytosol] + Malonyl-CoA [cytosol] + Palmitoyl-CoA (n-C16:0CoA) [cytosol] + Enzyme_GPR_219
   Genes: 2194_AT1

56. Fatty acyl CoA synthase  n C180CoA_k2, EC 2.3.1.86
   Enzyme_GPR_219_complex => H2O [cytosol] + 2 NADP+ [cytosol] + CO2 [cytosol] + CoA [cytosol] + Stearoyl-CoA (n-C18:0CoA) [cytosol] + Enzyme_GPR_219
   Genes: 2194_AT1

57. Fatty acyl CoA synthase  n C80CoA   lumped reaction_k1, EC 2.3.1.86
   Enzyme_GPR_219_complex => 9 H+ [cytosol] + 6 NADPH [cytosol] + Acetyl-CoA [cytosol] + 3 Malonyl-CoA [cytosol] + Enzyme_GPR_219
   Genes: 2194_AT1

58. Fatty acyl CoA synthase  n C80CoA   lumped reaction_k2, EC 2.3.1.86
   Enzyme_GPR_219_complex => 3 H2O [cytosol] + 6 NADP+ [cytosol] + 3 CO2 [cytosol] + 3 CoA [cytosol] + Octanoyl-CoA (n-C8:0CoA) [cytosol] + Enzyme_GPR_219
   Genes: 2194_AT1

59. B-ketoacyl synthetase (palmitate, n-C16:0)_k1, EC 2.3.1.41, 2.3.1.85
   Enzyme_GPR_219_complex => 20 H+ [cytosol] + 14 NADPH [cytosol] + Acetyl-CoA [cytosol] + 7 Malonyl-CoA [cytosol] + Enzyme_GPR_219
   Genes: 2194_AT1

60. B-ketoacyl synthetase (palmitate, n-C16:0)_k2, EC 2.3.1.41, 2.3.1.85
   Enzyme_GPR_219_complex => 6 H2O [cytosol] + 14 NADP+ [cytosol] + 7 CO2 [cytosol] + 8 CoA [cytosol] + Hexadecanoate (n-C16:0) [cytosol] + Enzyme_GPR_219
   Genes: 2194_AT1

61. Fatty-acyl-CoA elongation (n-C20:4CoA)
   Enzyme_GPR_676_complex => 3 H2O [cytosol] + 4 NADP+ [cytosol] + CO2 [cytosol] + CoA [cytosol] + Adrncoa c [cytosol] + Enzyme_GPR_676
   Genes: 6785_AT1

62. FAEL205_k1
   Enzyme_GPR_676_complex => O2 [cytosol] + 5 H+ [cytosol] + 4 NADPH [cytosol] + Malonyl-CoA [cytosol] + Tmndnccoa c [cytosol] + Enzyme_GPR_676
   Genes: 6785_AT1

63. Fatty-acyl-CoA elongation (n-C20:5CoA)
   Enzyme_GPR_676_complex => 3 H2O [cytosol] + 4 NADP+ [cytosol] + CO2 [cytosol] + CoA [cytosol] + Clpndcoa c [cytosol] + Enzyme_GPR_676
   Genes: 6785_AT1

64. DESAT24 1_k1
   Enzyme_GPR_798_complex => O2 [cytosol] + H+ [cytosol] + NADH [cytosol] + Tetpent3coa c [cytosol] + Enzyme_GPR_798
   Genes: 9415_AT1

65. DESAT24 1_k2
   Enzyme_GPR_798_complex => 2 H2O [cytosol] + NAD+ [cytosol] + Tethex3coa c [cytosol] + Enzyme_GPR_798
   Genes: 9415_AT1

66. DESAT18 4_k1
   Enzyme_GPR_586_complex => O2 [cytosol] + H+ [cytosol] + NADH [cytosol] + Stearoyl-CoA (n-C18:0CoA) [cytosol] + Enzyme_GPR_586
   Genes: 6319_AT1

67. DESAT18 4_k2
   Enzyme_GPR_586_complex => 2 H2O [cytosol] + NAD+ [cytosol] + Vacccoa c [cytosol] + Enzyme_GPR_586
   Genes: 6319_AT1

68. DESAT18 5_k1
   Enzyme_GPR_586_complex => O2 [cytosol] + H+ [cytosol] + NADH [cytosol] + Stearoyl-CoA (n-C18:0CoA) [cytosol] + Enzyme_GPR_586
   Genes: 6319_AT1

69. DESAT18 5_k2
   Enzyme_GPR_586_complex => 2 H2O [cytosol] + NAD+ [cytosol] + Trans-Octadec-2-enoyl-CoA [cytosol] + Enzyme_GPR_586
   Genes: 6319_AT1

70. DESAT22 1p_k1
   H+ [compartment x] + NADH [compartment x] + O2 [compartment x] + Adrncoa c [compartment x] + Enzyme_GPR_936 => Enzyme_GPR_936_complex
   Genes: Empty_grRule_211

71. DESAT22 1p_k1
   Enzyme_GPR_936_complex => H+ [compartment x] + NADH [compartment x] + O2 [compartment x] + Adrncoa c [compartment x] + Enzyme_GPR_936
   Genes: Empty_grRule_211

72. DESAT22 1p_k2
   Enzyme_GPR_936_complex => NAD+ [compartment x] + 2 H2O [compartment x] + Dcsptn1coa c [compartment x] + Enzyme_GPR_936
   Genes: Empty_grRule_211

73. DESAT22 2p_k1
   H+ [compartment x] + NADH [compartment x] + O2 [compartment x] + Clpndcoa c [compartment x] + Enzyme_GPR_937 => Enzyme_GPR_937_complex
   Genes: Empty_grRule_212

74. DESAT22 2p_k1
   Enzyme_GPR_937_complex => H+ [compartment x] + NADH [compartment x] + O2 [compartment x] + Clpndcoa c [compartment x] + Enzyme_GPR_937
   Genes: Empty_grRule_212

75. DESAT22 2p_k2
   Enzyme_GPR_937_complex => NAD+ [compartment x] + 2 H2O [compartment x] + C226coa c [compartment x] + Enzyme_GPR_937
   Genes: Empty_grRule_212